Cardiolipin Biosynthesis CL(18:2(9Z,12Z)/22:5(7Z,10Z,13Z,16Z,19Z)/22:6(4Z,7Z,10Z,13Z,16Z,19Z)/22:5(7Z,10Z,13Z,16Z,19Z)) (SMP0071950, PW072966)

Organism: Mus musculus
Category: Metabolic

Description
Cardiolipin (CL) is an important component of the inner mitochondrial membrane where it constitutes about 20% of the total lipid composition. It is essential for the optimal function of numerous enzymes that are involved in mitochondrial energy metabolism (Wikipedia). Cardiolipin biosynthesis occurs mainly in the mitochondria, but there also exists an alternative synthesis route for CDP-diacylglycerol that takes place in the endoplasmic reticulum. This second route may supplement this pathway. All membrane-localized enzymes are coloured dark green in the image. First, dihydroxyacetone phosphate (or glycerone phosphate) from glycolysis is used by the cytosolic enzyme glycerol-3-phosphate dehydrogenase [NAD(+)] to synthesize sn-glycerol 3-phosphate. Second, the mitochondrial outer membrane enzyme glycerol-3-phosphate acyltransferase esterifies an acyl-group to the sn-1 position of sn-glycerol 3-phosphate to form 1-acyl-sn-glycerol 3-phosphate (lysophosphatidic acid or LPA). Third, the enzyme 1-acyl-sn-glycerol-3-phosphate acyltransferase converts LPA into phosphatidic acid (PA or 1,2-diacyl-sn-glycerol 3-phosphate) by esterifying an acyl-group to the sn-2 position of the glycerol backbone. PA is then transferred to the inner mitochondrial membrane to continue cardiolipin synthesis. Fourth, magnesium-dependent phosphatidate cytidylyltransferase catalyzes the conversion of PA into CDP-diacylglycerol. Fifth, CDP-diacylglycerol--glycerol-3-phosphate 3-phosphatidyltransferase synthesizes phosphatidylglycerophosphate (PGP). Sixth, phosphatidylglycerophosphatase and protein-tyrosine phosphatase dephosphorylates PGP to form phosphatidylglycerol (PG). Last, cardiolipin synthase catalyzes the synthesis of cardiolipin by transferring a phosphatidyl group from a second CDP-diacylglycerol to PG. It requires a divalent metal cation cofactor.

Steps
1. NADH + Dihydroxyacetone phosphate + Hydrogen Ion => NAD + Glycerol 3-phosphate; catalyst: Glycerol-3-phosphate dehydrogenase [NAD(+)], cytoplasmic (Gpd1)
2. Linoleoyl-CoA + Glycerol 3-phosphate => Coenzyme A + LPA(18:2(9Z,12Z)/0:0); catalyst: Glycerol-3-phosphate acyltransferase 1, mitochondrial (Gpam)
3. Clupanodonoyl-CoA + LPA(18:2(9Z,12Z)/0:0) => Coenzyme A + PA(18:2(9Z,12Z)/22:5(7Z,10Z,13Z,16Z,19Z)); catalyst: 1-acyl-sn-glycerol-3-phosphate acyltransferase epsilon (Agpat5)
4. Transport: PA(18:2(9Z,12Z)/22:5(7Z,10Z,13Z,16Z,19Z)) [Mitochondrial Outer Membrane] => PA(18:2(9Z,12Z)/22:5(7Z,10Z,13Z,16Z,19Z)) [Mitochondrial Inner Membrane]
5. PA(18:2(9Z,12Z)/22:5(7Z,10Z,13Z,16Z,19Z)) + Cytidine triphosphate => CDP-DG(18:2(9Z,12Z)/22:5(7Z,10Z,13Z,16Z,19Z)) + Pyrophosphate; catalyst: Phosphatidate cytidylyltransferase 2 (Cds2); EC 2.7.7.41
6. CDP-DG(18:2(9Z,12Z)/22:5(7Z,10Z,13Z,16Z,19Z)) + Glycerol 3-phosphate => Cytidine monophosphate + PGP(18:2(9Z,12Z)/22:5(7Z,10Z,13Z,16Z,19Z)); catalyst: CDP-diacylglycerol--glycerol-3-phosphate 3-phosphatidyltransferase, mitochondrial (Pgs1); EC 2.7.8.5
7. Water + PGP(18:2(9Z,12Z)/22:5(7Z,10Z,13Z,16Z,19Z)) => PG(18:2(9Z,12Z)/22:5(7Z,10Z,13Z,16Z,19Z)) + Phosphate; catalyst: Phosphatidylglycerophosphatase and protein-tyrosine phosphatase 1 (Ptpmt1)
8. PG(18:2(9Z,12Z)/22:5(7Z,10Z,13Z,16Z,19Z)) + CDP-DG(22:6(4Z,7Z,10Z,13Z,16Z,19Z)/22:5(7Z,10Z,13Z,16Z,19Z)) => Cytidine monophosphate + CL(18:2(9Z,12Z)/22:5(7Z,10Z,13Z,16Z,19Z)/22:6(4Z,7Z,10Z,13Z,16Z,19Z)/22:5(7Z,10Z,13Z,16Z,19Z)); catalyst: Cardiolipin synthase (CMP-forming) (Crls1)

Linked pathways
Glycolysis via Dihydroxyacetone phosphate

Proteins
Glycerol-3-phosphate acyltransferase 1, mitochondrial (Gpam, Q61586); Phosphatidylglycerophosphatase and protein-tyrosine phosphatase 1 (Ptpmt1, Q66GT5); CDP-diacylglycerol--glycerol-3-phosphate 3-phosphatidyltransferase, mitochondrial (Pgs1, Q8BHF7); Phosphatidate cytidylyltransferase 2 (Cds2, Q99L43); 1-acyl-sn-glycerol-3-phosphate acyltransferase epsilon (Agpat5, Q9D1E8); Cardiolipin synthase (CMP-forming) (Crls1, Q80ZM8); Glycerol-3-phosphate dehydrogenase [NAD(+)], cytoplasmic (Gpd1, P13707)

Metabolites
CDP-DG(18:2(9Z,12Z)/22:5(7Z,10Z,13Z,16Z,19Z)); CDP-DG(22:6(4Z,7Z,10Z,13Z,16Z,19Z)/22:5(7Z,10Z,13Z,16Z,19Z)); CL(18:2(9Z,12Z)/22:5(7Z,10Z,13Z,16Z,19Z)/22:6(4Z,7Z,10Z,13Z,16Z,19Z)/22:5(7Z,10Z,13Z,16Z,19Z)); Clupanodonoyl-CoA; Coenzyme A; Cytidine monophosphate; Cytidine triphosphate; Dihydroxyacetone phosphate; Glycerol 3-phosphate; Hydrogen Ion; LPA(18:2(9Z,12Z)/0:0); Linoleoyl-CoA; NAD; NADH; PA(18:2(9Z,12Z)/22:5(7Z,10Z,13Z,16Z,19Z)); PG(18:2(9Z,12Z)/22:5(7Z,10Z,13Z,16Z,19Z)); PGP(18:2(9Z,12Z)/22:5(7Z,10Z,13Z,16Z,19Z)); Phosphate; Pyrophosphate; Water